Nucleotide sugar metabolism in Escherichia coli KTE226
Subsystem of AGORA2 Escherichia coli KTE226, a genome-scale metabolic model of Escherichia coli KTE226, version 2.01. It holds 7 reactions and 16 genes.

1. GTP:alpha-D-glucose-1-phosphate guanylyltransferase
   D-Glucose 1-phosphate + GTP + H+ => GDP-glucose + Diphosphate  (cytosol)
   Genes: A17Q_RS15990 or WP_001327873.1 or A17Q_RS04810 or WP_000011621.1

2. CDP-3,6-dideoxy-D-glucose 2-epimerase
   CDP-3,6-dideoxy-D-glucose <=> CDP-3,6-dideoxy-D-mannose  (cytosol)
   Genes: WP_000866670.1 or A17Q_RS00585

3. ADP:glucose-1-phosphate adenylyltransferase
   ADP + D-Glucose 1-phosphate + H+ <=> ADP alpha-D-glucoside(2-) + phosphate  (cytosol)
   Genes: WP_001090357.1

4. Glucose-1-Phosphate Thymidylyltransferase, EC 2.7.7.24
   dTTP + D-Glucose 1-phosphate + H+ => dTDP-glucose(2-) + Diphosphate  (cytosol)
   Genes: A17Q_RS10015 or WP_000676064.1 or A17Q_RS18395 or A17Q_RS00570

5. DTDPglucose 4, 6-Dehydratase, EC 4.2.1.46
   dTDP-glucose(2-) => dTDP-4-dehydro-6-deoxy-alpha-D-glucose(2-) + H2O  (cytosol)
   Genes: WP_001226625.1 or A17Q_RS00575

6. ADP:D-ribose-5-phosphate adenylyltransferase
   ADP + H+ + alpha-D-Ribose 5-phosphate <=> ADPribose + phosphate  (cytosol)
   Genes: A17Q_RS04775

7. ATP:D-ribose-5-phosphate 1-phosphotransferase
   ATP + alpha-D-Ribose 5-phosphate <=> ADP + H+ + D-Ribose 1,5-bisphosphate  (cytosol)
   Genes: WP_000068076.1 or A17Q_RS13740